Cardiolipin Biosynthesis CL(i-12:0/16:0/i-18:0/18:2(9Z,11Z)) (SMP0686240)

Organism: Rattus norvegicus
Category: Metabolite Pathway / Metabolic
Propagated by homology from SMP0235328

Description:
Cardiolipin (CL) is an important component of the inner mitochondrial membrane where it constitutes about 20% of the total lipid composition. It is essential for the optimal function of numerous enzymes that are involved in mitochondrial energy metabolism (Wikipedia). Cardiolipin biosynthesis occurs mainly in the mitochondria, but there also exists an alternative synthesis route for CDP-diacylglycerol that takes place in the endoplasmic reticulum. This second route may supplement this pathway. All membrane-localized enzymes are coloured dark green in the image. First, dihydroxyacetone phosphate (or glycerone phosphate) from glycolysis is used by the cytosolic enzyme glycerol-3-phosphate dehydrogenase [NAD(+)] to synthesize sn-glycerol 3-phosphate. Second, the mitochondrial outer membrane enzyme glycerol-3-phosphate acyltransferase esterifies an acyl-group to the sn-1 position of sn-glycerol 3-phosphate to form 1-acyl-sn-glycerol 3-phosphate (lysophosphatidic acid or LPA). Third, the enzyme 1-acyl-sn-glycerol-3-phosphate acyltransferase converts LPA into phosphatidic acid (PA or 1,2-diacyl-sn-glycerol 3-phosphate) by esterifying an acyl-group to the sn-2 position of the glycerol backbone. PA is then transferred to the inner mitochondrial membrane to continue cardiolipin synthesis. Fourth, magnesium-dependent phosphatidate cytidylyltransferase catalyzes the conversion of PA into CDP-diacylglycerol. Fifth, CDP-diacylglycerol--glycerol-3-phosphate 3-phosphatidyltransferase synthesizes phosphatidylglycerophosphate (PGP). Sixth, phosphatidylglycerophosphatase and protein-tyrosine phosphatase dephosphorylates PGP to form phosphatidylglycerol (PG). Last, cardiolipin synthase catalyzes the synthesis of cardiolipin by transferring a phosphatidyl group from a second CDP-diacylglycerol to PG. It requires a divalent metal cation cofactor.

References:
PMID 15057822, PMID 22673903, PMID 15489334, PMID 15632090